# Cardiolipin Biosynthesis CL(10:0/13:0/13:0/16:0) (SMP0176962, PW178654)

Organism: Homo sapiens
Category: Metabolic

## Description
Cardiolipin (CL) is an important component of the inner mitochondrial membrane where it constitutes about 20% of the total lipid composition. It is essential for the optimal function of numerous enzymes that are involved in mitochondrial energy metabolism (Wikipedia). Cardiolipin biosynthesis occurs mainly in the mitochondria, but there also exists an alternative synthesis route for CDP-diacylglycerol that takes place in the endoplasmic reticulum. This second route may supplement this pathway. All membrane-localized enzymes are coloured dark green in the image. First, dihydroxyacetone phosphate (or glycerone phosphate) from glycolysis is used by the cytosolic enzyme glycerol-3-phosphate dehydrogenase [NAD(+)] to synthesize sn-glycerol 3-phosphate. Second, the mitochondrial outer membrane enzyme glycerol-3-phosphate acyltransferase esterifies an acyl-group to the sn-1 position of sn-glycerol 3-phosphate to form 1-acyl-sn-glycerol 3-phosphate (lysophosphatidic acid or LPA). Third, the enzyme 1-acyl-sn-glycerol-3-phosphate acyltransferase converts LPA into phosphatidic acid (PA or 1,2-diacyl-sn-glycerol 3-phosphate) by esterifying an acyl-group to the sn-2 position of the glycerol backbone. PA is then transferred to the inner mitochondrial membrane to continue cardiolipin synthesis. Fourth, magnesium-dependent phosphatidate cytidylyltransferase catalyzes the conversion of PA into CDP-diacylglycerol. Fifth, CDP-diacylglycerol--glycerol-3-phosphate 3-phosphatidyltransferase synthesizes phosphatidylglycerophosphate (PGP). Sixth, phosphatidylglycerophosphatase and protein-tyrosine phosphatase dephosphorylates PGP to form phosphatidylglycerol (PG). Last, cardiolipin synthase catalyzes the synthesis of cardiolipin by transferring a phosphatidyl group from a second CDP-diacylglycerol to PG. It requires a divalent metal cation cofactor.

## Proteins
Glycerol-3-phosphate dehydrogenase [NAD(+)], cytoplasmic (GPD1, P21695); 1-Acyl-sn-glycerol-3-phosphate acyltransferase epsilon (AGPAT5, Q9NUQ2); Phosphatidate cytidylyltransferase 2 (CDS2, O95674); CDP-diacylglycerol--glycerol-3-phosphate 3-phosphatidyltransferase, mitochondrial (PGS1, Q32NB8); Phosphatidylglycerophosphatase and protein-tyrosine phosphatase 1 (PTPMT1, Q8WUK0); Cardiolipin synthase (CRLS1, Q9UJA2); Glycerol-3-phosphate acyltransferase

## Genes in the diagram
GPAM

## Metabolites
Coenzyme A; Cytidine monophosphate; Cytidine triphosphate; Decanoyl-CoA; Dihydroxyacetone phosphate; Glycerol 3-phosphate; Hydrogen Ion; LysoPA(10:0/0:0); NAD; NADH; PA(10:0/13:0); PG(16:0/16:0); Phosphate; Pyrophosphate; Tridecanoyl-CoA; Water

## Reactions among these elements
1. Dihydroxyacetone phosphate + NADH => Glycerol 3-phosphate + NAD; catalyst: Glycerol-3-phosphate dehydrogenase [NAD(+)], cytoplasmic (GPD1)
2. Decanoyl-CoA + Glycerol 3-phosphate => Coenzyme A + LysoPA(10:0/0:0); catalyst: Glycerol-3-phosphate acyltransferase (GPAM), glycerol-3-phosphate acyltransferase
3. LysoPA(10:0/0:0) + Tridecanoyl-CoA => Coenzyme A + PA(10:0/13:0); catalyst: 1-Acyl-sn-glycerol-3-phosphate acyltransferase epsilon

## References
PMID 16678169, PMID 21173190, PMID 22409430, PMID 18238778, PMID 16460752, PMID 24549054, PMID 7772607, PMID 14702039, PMID 17974005